One subsystem of KBase model GCF_000011245.1, a genome-scale metabolic model of Oceanobacillus iheyensis HTE831: 55 reactions and 42 genes.
The model file names no subsystems; reactions are grouped by the subsystem or pathway that their identifiers have in BiGG, VMH, KEGG or MetaCyc, so a group may be only a fragment of its pathway.

- ATP + AMP + H+ <-> 2 ADP in the cytosol. ATP:AMP phosphotransferase (EC 2.7.4.3), encoded by OB_RS00850. KEGG R00127.
- H+ + 5'-Phosphoribosyl-4-carboxy-5-aminoimidazole -> CO2 + AIR in the cytosol. 1-(5-Phospho-D-ribosyl)-5-amino-4-imidazolecarboxylate carboxy-lyase (EC 4.1.1.21), encoded by (OB_RS03995 and OB_RS04000) or OB_RS04000 or OB_RS03995. KEGG R04209.
- ATP + 5'-Phosphoribosylformylglycinamidine <-> ADP + Phosphate + H+ + AIR in the cytosol. 2-(Formamido)-N1-(5-phosphoribosyl)acetamidine cyclo-ligase (ADP-forming) (EC 6.3.3.1), encoded by OB_RS04035. KEGG R04208.
- 5-Hydroxy-2-oxo-4-ureido-2,5-dihydro-1H-imidazole-5-carboxylate -> CO2 + (R)-Allantoin in the cytosol. rxn04457, no gene assigned. KEGG R06605.
- H2O + L-Glutamine + PRPP -> PPi + L-Glutamate + H+ + 5-Phosphoribosylamine in the cytosol. 5-phosphoribosylamine:diphosphate phospho-alpha-D-ribosyltransferase (glutamate-amidating) (EC 2.4.2.14), encoded by OB_RS04030. KEGG R01072.
- ATP + Glycine + 5-Phosphoribosylamine -> ADP + Phosphate + H+ + GAR in the cytosol. 5-Phospho-D-ribosylamine:glycine ligase (ADP-forming) (EC 6.3.4.13), encoded by OB_RS04050. KEGG R04144.
- 10-Formyltetrahydrofolate + GAR <-> H+ + Tetrahydrofolate + N-Formyl-GAR in the cytosol. 10-Formyltetrahydrofolate:5'-phosphoribosylglycinamide formyltransferase (EC 2.1.2.2), encoded by OB_RS04040. KEGG R04325.
- 10-Formyltetrahydrofolate + AICAR <-> Tetrahydrofolate + FAICAR in the cytosol. 10-Formyltetrahydrofolate:5'-phosphoribosyl-5-amino-4-imidazolecarboxamide formyltransferase (EC 2.1.2.3), encoded by OB_RS04045. KEGG R04560.
- H2O + IMP <-> FAICAR in the cytosol. IMP 1,2-hydrolase (decyclizing) (EC 2.1.2.3, 3.5.4.10), encoded by OB_RS04045. KEGG R01127.
- H2O + ATP + L-Glutamine + N-Formyl-GAR -> ADP + Phosphate + L-Glutamate + H+ + 5'-Phosphoribosylformylglycinamidine in the cytosol. 5'-Phosphoribosylformylglycinamide:L-glutamine amido-ligase (ADP-forming) (EC 6.3.5.3), encoded by OB_RS04015 and OB_RS04020 and OB_RS04025. KEGG R04463.
- ATP + GDP <-> ADP + GTP in the cytosol. ATP:GDP phosphotransferase (EC 2.7.4.6), encoded by OB_RS09200. KEGG R00330.
- H2O + AMP -> Phosphate + Adenosine in the cytosol. Adenosine 5'-monophosphate phosphohydrolase (EC 3.1.3.5), encoded by OB_RS02720 and OB_RS03215. KEGG R00183.
- H2O + Adenosine <-> D-Ribose + Adenine in the cytosol. Adenosine ribohydrolase (EC 3.2.2.1, 3.2.2.7, 3.2.2.8), encoded by OB_RS12490. KEGG R01245.
- H2O + Xanthosine <-> D-Ribose + XAN in the cytosol. Xanthosine ribohydrolase (EC 3.2.2.1, 3.2.2.8), encoded by OB_RS12490. KEGG R02143.
- H2O + Inosine <-> D-Ribose + HYXN in the cytosol. Inosine ribohydrolase (EC 3.2.2.1, 3.2.2.2, 3.2.2.8), encoded by OB_RS12490. KEGG R01770.
- H2O + Guanosine <-> D-Ribose + Guanine in the cytosol. Guanosine ribohydrolase (EC 3.2.2.1, 3.2.2.8), encoded by OB_RS12490. KEGG R01677.
- Phosphate + Guanosine <-> Guanine + Ribose 1-phosphate in the cytosol. guanosine:phosphate alpha-D-ribosyltransferase (EC 2.4.2.1, 2.4.2.15), encoded by OB_RS09490 and OB_RS12055. KEGG R02147.
- PRPP + Guanine -> PPi + H+ + GMP in the cytosol. GMP:diphosphate 5-phospho-alpha-D-ribosyltransferase (EC 2.4.2.22, 2.4.2.7, 2.4.2.8), encoded by OB_RS00405. KEGG R01229.
- NADP + NH3 + IMP <-> NADPH + 2 H+ + GMP in the cytosol. inosine-5'-phosphate:NADP+ oxidoreductase (aminating) (EC 1.6.6.8, 1.7.1.7), encoded by OB_RS06860. KEGG R01134.
- H2O + GMP -> Phosphate + Guanosine in the cytosol. Guanosine 5'-monophosphate phosphohydrolase (EC 3.1.3.5), encoded by OB_RS02720 and OB_RS03215. KEGG R01227.
- ATP + H+ + GMP <-> ADP + GDP in the cytosol. ATP:GMP phosphotransferase (EC 2.7.4.8), encoded by OB_RS07790. KEGG R00332.
- Phosphate + Deoxyguanosine <-> Guanine + deoxyribose-1-phosphate in the cytosol. Deoxyguanosine:orthophosphate ribosyltransferase (EC 2.4.2.1, 2.4.2.4), encoded by OB_RS09490 and OB_RS12055. KEGG R01969.
- H2O + H+ + Guanine -> NH3 + XAN in the cytosol. Guanine aminohydrolase (EC 3.5.4.3), encoded by OB_RS02145. KEGG R01676.
- PRPP + XAN -> PPi + H+ + XMP in the cytosol. XMP:pyrophosphate phosphoribosyltransferase (EC 2.4.2.22, 2.4.2.8), encoded by OB_RS00405 or OB_RS05640. KEGG R02142.
- H2O + XMP -> Phosphate + Xanthosine in the cytosol. Xanthosine 5'-phosphate phosphohydrolase (EC 3.1.3.5), encoded by OB_RS02720 and OB_RS03215. KEGG R02719.
- Phosphate + Xanthosine <-> XAN + Ribose 1-phosphate in the cytosol. Xanthosine:orthophosphate ribosyltransferase (EC 2.4.2.-, 2.4.2.1), encoded by OB_RS09490 and OB_RS12055. KEGG R02297.
- Phosphate + Inosine <-> HYXN + Ribose 1-phosphate in the cytosol. inosine:phosphate alpha-D-ribosyltransferase (EC 2.4.2.1, 2.4.2.15), encoded by OB_RS09490 and OB_RS12055. KEGG R01863.
- PRPP + HYXN -> PPi + H+ + IMP in the cytosol. IMP:diphosphate phospho-D-ribosyltransferase (EC 2.4.2.8), encoded by OB_RS00405. KEGG R01132.
- GTP + L-Aspartate + IMP -> Phosphate + GDP + 2 H+ + Adenylosuccinate in the cytosol. IMP:L-aspartate ligase (GDP-forming) (EC 6.3.4.4), encoded by OB_RS17590. KEGG R01135.
- Adenylosuccinate <-> AMP + Fumarate in the cytosol. N6-(1,2-dicarboxyethyl)AMP AMP-lyase (fumarate-forming) (EC 4.3.2.2), encoded by OB_RS04005. KEGG R01083.
- SAICAR <-> H+ + Fumarate + AICAR in the cytosol. 1-(5'-Phosphoribosyl)-5-amino-4-(N-succinocarboxamide)-imidazole AMP-lyase (EC 4.3.2.2), encoded by OB_RS04005. KEGG R04559.
- H2O + IMP -> Phosphate + Inosine in the cytosol. Inosine 5'-monophosphate phosphohydrolase (EC 3.1.3.5, 3.1.3.99), encoded by OB_RS02720 and OB_RS03215. KEGG R01126.
- H2O + NAD + IMP <-> NADH + H+ + XMP in the cytosol. IMP:NAD+ oxidoreductase (EC 1.1.1.205), encoded by OB_RS00055 and OB_RS07300. KEGG R01130.
- Phosphate + Deoxyinosine <-> HYXN + deoxyribose-1-phosphate in the cytosol. Deoxyinosine:orthophosphate ribosyltransferase (EC 2.4.2.1, 2.4.2.4), encoded by OB_RS12055 and OB_RS09490. KEGG R02748.
- Phosphate + Deoxyadenosine <-> Adenine + deoxyribose-1-phosphate in the cytosol. Deoxyadenosine:orthophosphate ribosyltransferase (EC 2.4.2.1), encoded by OB_RS12055 and OB_RS09490. KEGG R02557.
- H2O + H+ + Adenine -> NH3 + HYXN in the cytosol. Adenine aminohydrolase (EC 3.5.4.2), encoded by OB_RS05490 and OB_RS04055. KEGG R01244.
- PRPP + Adenine -> PPi + AMP + H+ in the cytosol. AMP:diphosphate phospho-D-ribosyltransferase (EC 2.4.2.7, 2.4.2.8), encoded by OB_RS10425. KEGG R00190.
- Phosphate + Adenosine <-> Adenine + Ribose 1-phosphate in the cytosol. Adenosine:phosphate alpha-D-ribosyltransferase (EC 2.4.2.1), encoded by OB_RS12055 and OB_RS09490. KEGG R01561.
- ATP + L-Aspartate + 5'-Phosphoribosyl-4-carboxy-5-aminoimidazole -> ADP + Phosphate + H+ + SAICAR in the cytosol. 1-(5-Phosphoribosyl)-5-amino-4-carboxyimidazole:L-aspartate ligase (ADP-forming) (EC 6.3.2.6), encoded by OB_RS04010. KEGG R04591.
- ATP + IDP <-> ADP + ITP in the cytosol. ATP:IDP phosphotransferase (EC 2.7.4.6), encoded by OB_RS09200. KEGG R00722.
- H2O + ADPribose -> AMP + 2 H+ + ribose-5-phosphate in the cytosol. ADPribose ribophosphohydrolase (EC 3.6.1.-, 3.6.1.13, 3.6.1.21), encoded by OB_RS04250 and OB_RS09520. KEGG R01054_C00117xC03736.
- ADP + trdrd -> H2O + dADP + trdox in the cytosol. 2'-Deoxyadenosine 5'-diphosphate:oxidized-thioredoxin 2'-oxidoreductase (EC 1.17.4.1), encoded by OB_RS15740 or OB_RS15750. KEGG R02017.
- ATP + H+ + dAMP <-> ADP + dADP in the cytosol. ATP:dAMP phosphotransferase (EC 2.7.4.11, 2.7.4.3), encoded by OB_RS00850. KEGG R01547.
- ATP + dADP <-> ADP + dATP in the cytosol. ATP:dADP phosphotransferase (EC 2.7.4.6), encoded by OB_RS09200. KEGG R01137.
- ATP + Sulfate <-> PPi + APS in the cytosol. ATP:sulfate adenylyltransferase (EC 2.7.7.4), encoded by OB_RS08585. KEGG R00529.
- ATP + APS <-> ADP + 3-phosphoadenylylsulfate + H+ in the cytosol. ATP:adenylylsulfate 3'-phosphotransferase (EC 2.7.1.25), encoded by OB_RS08595. KEGG R00509.
- ATP + GTP <-> AMP + 2 H+ + Guanosine 5'-triphosphate,3'-diphosphate in the cytosol. ATP:GTP 3'-diphosphotransferase (EC 2.7.6.5), encoded by OB_RS10420 or (OB_RS02905 and OB_RS06400). KEGG R00429.
- ATP -> PPi + H+ + cAMP in the cytosol. ATP diphosphate-lyase (cyclizing; 3',5'-cyclic-AMP-forming) (EC 4.6.1.1), encoded by OB_RS06395 or OB_RS06395. KEGG R00089.
- GDP + trdrd -> H2O + dGDP + trdox in the cytosol. 2'-Deoxyguanosine 5'-diphosphate:oxidized-thioredoxin 2'-oxidoreductase (EC 1.17.4.1), encoded by OB_RS15740 or OB_RS15750. KEGG R02019.
- ATP + H+ + dGMP <-> ADP + dGDP in the cytosol. ATP:(d)GMP phosphotransferase (EC 2.7.4.12, 2.7.4.8), encoded by OB_RS07790. KEGG R02090.
- ATP + dGDP <-> ADP + dGTP in the cytosol. ATP:dGDP phosphotransferase (EC 2.7.4.6), encoded by OB_RS09200. KEGG R01857.
- H2O + dGMP -> Phosphate + Deoxyguanosine in the cytosol. 2'-Deoxyguanosine 5'-monophosphate phosphohydrolase (EC 3.1.3.5), encoded by OB_RS02720 and OB_RS03215. KEGG R01968.
- ATP + Deoxyguanosine <-> ADP + H+ + dGMP in the cytosol. ATP:deoxyguanosine 5'-phosphotransferase (EC 2.7.1.113), encoded by OB_RS00090 and OB_RS00085. KEGG R01967.
- ATP + Deoxyadenosine <-> ADP + H+ + dAMP in the cytosol. ATP:deoxyadenosine 5'-phosphotransferase (EC 2.7.1.76), encoded by OB_RS00090 and OB_RS00085. KEGG R02089.
- H2O + dAMP -> Phosphate + Deoxyadenosine in the cytosol. 2'-Deoxyadenosine 5'-monophosphate phosphohydrolase (EC 3.1.3.5), encoded by OB_RS02720 and OB_RS03215. KEGG R02088.

Subsystem: Purine metabolism